One subsystem of AAA023J06_SEED_model (celawson87/reverseEcology), a genome-scale metabolic model of an organism or community that the file does not name: 3 reactions and 1 gene.
The model file names no subsystems; reactions are grouped by the subsystem or pathway that their identifiers have in BiGG, VMH, KEGG or MetaCyc, so a group may be only a fragment of its pathway.

reaction | equation | compartment | EC | gene rule | PMID
Geranylgeranyl-diphosphate:geranylgeranyl-diphosphate | 2 Geranylgeranyl diphosphate → PPi + Prephytoene diphosphate | cytosol_0 | 2.5.1.32 | kb|g.261661.CDS.333 | -
prephytoene diphosphate:geranylgeranyl-diphosphate | Prephytoene diphosphate → Phytoene + PPi | cytosol_0 | 2.5.1.32 | kb|g.261661.CDS.333 | -
prephytoene diphosphate:geranylgeranyl-diphosphate | Prephytoene diphosphate → 15-cis-Phytoene + PPi | cytosol_0 | 2.5.1.32 | kb|g.261661.CDS.333 | -

Subsystem: Carotenoid biosynthesis